Path2Models BMID000000141276: beta-Alanine metabolism
Organism: Pyrococcus furiosus (strain ATCC 43587 / DSM 3638 / JCM 8422 / Vc1)
3 reactions and 4 genes.
The model assigns no subsystems; reactions are grouped by the KEGG pathway of their KEGG reaction, so a group may be only a fragment of its pathway. Arrows are two-way because the pipeline did not curate directions.

reaction | equation | compartment | EC | gene rule | PMID
MNXR4895_i: S-adenosylmethioninamine:spermidine 3-aminopropyltransferase | H(+) + 5'-S-methyl-5'-thioadenosine + spermine(4+) ⇌ spermidine(3+) + S-adenosylmethioninaminium | intracellular | 2.5.1.16, 2.5.1.22 | speE [PF0127] | -
MNXR32735_i: beta-alanine:2-oxoglutarate aminotransferase | 3-oxopropanoate + L-glutamate ⇌ beta-alanine zwitterion + 2-oxoglutarate | intracellular | 2.6.1.19, 2.6.1.55 | PF_RS02630 [PF0513] or PF_RS06160 [PF1232] or PF_RS07120 [PF1421] | -
MNXR738_i: L-Alanine:3-oxopropanoate aminotransferase | 3-oxopropanoate + L-alanine zwitterion ⇌ beta-alanine zwitterion + pyruvate | intracellular | 2.6.1.18 | PF_RS02630 [PF0513] or PF_RS06160 [PF1232] or PF_RS07120 [PF1421] | -